Organism: Mus musculus
Category: Metabolic
Propagated by homology from PW017990

## Reactions among these elements
1. Dihydroxyacetone phosphate + NADH => Glycerol 3-phosphate + NAD; catalyst: Glycerol-3-phosphate dehydrogenase [NAD(+)], cytoplasmic (Gpd1)
2. Pentadecanoyl-CoA + Glycerol 3-phosphate => Coenzyme A + LysoPA(15:0/0:0); catalyst: Glycerol-3-phosphate acyltransferase (Gpam), glycerol-3-phosphate acyltransferase
3. LysoPA(15:0/0:0) + Myristoleoyl-CoA => Coenzyme A + PA(15:0/14:1(9Z)); catalyst: 1-Acyl-sn-glycerol-3-phosphate acyltransferase
4. PA(15:0/14:1(9Z)) + Water => DG(15:0/14:1(9Z)/0:0) + Phosphate; catalyst: Phosphatidate phosphatase
5. DG(15:0/14:1(9Z)/0:0) + Linoleoyl-CoA => TG(15:0/14:1(9Z)/18:2(9Z,12Z)) + Coenzyme A; catalyst: Diacylglycerol O-acyltransferase

## Proteins
Glycerol-3-phosphate dehydrogenase [NAD(+)], cytoplasmic (Gpd1, P13707)

## Metabolites
Coenzyme A; DG(15:0/14:1(9Z)/0:0); Dihydroxyacetone phosphate; Glycerol 3-phosphate; Hydrogen Ion; Linoleoyl-CoA; LysoPA(15:0/0:0); Myristoleoyl-CoA; NAD; NADH; PA(15:0/14:1(9Z)); Pentadecanoyl-CoA; Phosphate; TG(15:0/14:1(9Z)/18:2(9Z,12Z)); Water

## Description
A triglyceride (TG, triacylglycerol, TAG, or triacylglyceride) is an ester derived from glycerol and three fatty acids. Triglycerides are the main constituents of body fat in humans and other animals, as well as vegetable fat. They are also present in the blood to enable the bidirectional transference of adipose fat and blood glucose from the liver, and are a major component of human skin oils. (Wikipedia) De novo biosynthesis of triglycerides is also known as the phosphatidic acid pathway, and it is mainly associated with the liver and adipose tissue. All membrane-localized enzymes are coloured dark green in the image. First, dihydroxyacetone phosphate (or glycerone phosphate) from glycolysis is used by the cytosolic enzyme glycerol-3-phosphate dehydrogenase [NAD(+)] to synthesize sn-glycerol 3-phosphate. Second, the mitochondrial outer membrane enzyme glycerol-3-phosphate acyltransferase esterifies an acyl-group to the sn-1 position of sn-glycerol 3-phosphate to form 1-acyl-sn-glycerol 3-phosphate (lysophosphatidic acid or LPA). The next three steps are localized to the endoplasmic reticulum membrane. The enzyme 1-acyl-sn-glycerol-3-phosphate acyltransferase converts LPA into phosphatidic acid (1,2-diacyl-sn-glycerol 3-phosphate) by esterifying an acyl-group to the sn-2 position of the glycerol backbone. Next, magnesium-dependent phosphatidate phosphatase catalyzes the conversion of phosphatidic acid into diacylglycerol. Last, the enzyme diacylglycerol O-acyltransferase synthesizes triacylglycerol from diacylglycerol and a fatty acyl-CoA.

Pathway: De Novo Triacylglycerol Biosynthesis TG(15:0/14:1(9Z)/18:2(9Z,12Z)) (PW134015)